# Riboflavin metabolism - Mesomycoplasma hyopneumoniae J
KEGG pathway mhj00740
Organism: Mesomycoplasma hyopneumoniae J (Prokaryotes > Bacteria > Mycoplasmatota > Mesomycoplasma)
The steps and any description are KEGG's general ones. This genome's genes are matched to them by orthology.
Class: Metabolism > Metabolism of cofactors and vitamins

## Reactions
- 5-Amino-6-(5'-phospho-D-ribitylamino)uracil => 5-Amino-6-(1-D-ribitylamino)uracil. 5-Amino-6-(5'-phospho-D-ribitylamino)uracil + H2O <=> 5-Amino-6-(1-D-ribitylamino)uracil + Orthophosphate (R07280, EC 3.1.3.104). Catalysed by 5-amino-6-(5-phospho-D-ribitylamino)uracil phosphatase: MHJ_0474.
- Riboflavin => FMN. ATP + Riboflavin <=> ADP + FMN (R00549, EC 2.7.1.26). Catalysed by riboflavin kinase / FMN adenylyltransferase: MHJ_0270.
- FMN => FAD. ATP + FMN <=> Diphosphate + FAD (R00161, EC 2.7.7.2). Catalysed by riboflavin kinase / FMN adenylyltransferase: MHJ_0270.
